# Amino sugar and nucleotide sugar metabolism - Enterobacter hormaechei CAV1176
KEGG pathway ehm00520
Organism: Enterobacter hormaechei CAV1176 (Prokaryotes > Bacteria > Enterobacteria > Enterobacter)
Derived from the reference map by orthology, which does not show that the pathway is active here.
Class: Metabolism > Glycan biosynthesis and metabolism

UDP-MurNAc biosynthesis, Fru-6P => UDP-MurNAc (module M00995, complete in this genome)
Step 1: D-Fructose 6-phosphate => D-Glucosamine 6-phosphate. L-Glutamine + D-Fructose 6-phosphate <=> L-Glutamate + D-Glucosamine 6-phosphate (R00768, EC 2.6.1.16). Catalysed by glutamine---fructose-6-phosphate transaminase (isomerizing): AB284_02575.
Step 2: D-Glucosamine 6-phosphate <=> alpha-D-Glucosamine 1-phosphate. alpha-D-Glucosamine 1-phosphate <=> D-Glucosamine 6-phosphate (R02060, EC 5.4.2.10). Catalysed by phosphoglucosamine mutase: glmM (AB284_05460).
Step 3: alpha-D-Glucosamine 1-phosphate => N-Acetyl-alpha-D-glucosamine 1-phosphate. Acetyl-CoA + alpha-D-Glucosamine 1-phosphate <=> CoA + N-Acetyl-alpha-D-glucosamine 1-phosphate (R05332, EC 2.3.1.157). Catalysed by bifunctional UDP-N-acetylglucosamine pyrophosphorylase / glucosamine-1-phosphate N-acetyltransferase: glmU (AB284_02580).
Step 4: N-Acetyl-alpha-D-glucosamine 1-phosphate => UDP-N-acetyl-alpha-D-glucosamine. UTP + N-Acetyl-alpha-D-glucosamine 1-phosphate <=> Diphosphate + UDP-N-acetyl-alpha-D-glucosamine (R00416, EC 2.7.7.23). Catalysed by bifunctional UDP-N-acetylglucosamine pyrophosphorylase / glucosamine-1-phosphate N-acetyltransferase: glmU.
Step 5: UDP-N-acetyl-alpha-D-glucosamine => UDP-N-acetyl-3-(1-carboxyvinyl)-D-glucosamine. Phosphoenolpyruvate + UDP-N-acetyl-alpha-D-glucosamine <=> UDP-N-acetyl-3-(1-carboxyvinyl)-D-glucosamine + Orthophosphate (R00660, EC 2.5.1.7). Catalysed by UDP-N-acetylglucosamine 1-carboxyvinyltransferase: AB284_05385.
Step 6: UDP-N-acetyl-3-(1-carboxyvinyl)-D-glucosamine => UDP-N-acetylmuramate. UDP-N-acetylmuramate + NAD+ <=> UDP-N-acetyl-3-(1-carboxyvinyl)-D-glucosamine + NADH + H+ (R03191, EC 1.3.1.98). Catalysed by UDP-N-acetylmuramate dehydrogenase: murB (AB284_03070). Alternatively: UDP-N-acetylmuramate + NADP+ <=> UDP-N-acetyl-3-(1-carboxyvinyl)-D-glucosamine + NADPH + H+ (R03192, EC 1.3.1.98). Catalysed by UDP-N-acetylmuramate dehydrogenase: murB.

UDP-Glc biosynthesis, Glc => UDP-Glc (module M00549, complete in this genome)
Step 1: alpha-D-Glucose => alpha-D-Glucose 6-phosphate. ATP + alpha-D-Glucose <=> ADP + alpha-D-Glucose 6-phosphate (R01786, EC 2.7.1.2). Catalysed by glucokinase: glk (AB284_09750).
Step 2: alpha-D-Glucose 6-phosphate <=> D-Glucose 1-phosphate. D-Glucose 1-phosphate <=> alpha-D-Glucose 6-phosphate (R00959, EC 5.4.2.2). Catalysed by phosphoglucomutase: AB284_18710.
Step 3: D-Glucose 1-phosphate <=> UDP-glucose. UTP + D-Glucose 1-phosphate <=> Diphosphate + UDP-glucose (R00289, EC 2.7.7.9). Catalysed by UTP--glucose-1-phosphate uridylyltransferase: AB284_10970, AB284_12880.

GDP-Man biosynthesis, Fru-6P => GDP-Man (module M01000, complete in this genome)
Step 1: D-Fructose 6-phosphate <=> D-Mannose 6-phosphate. D-Mannose 6-phosphate <=> D-Fructose 6-phosphate (R00772, EC 5.3.1.8). Catalysed by mannose-6-phosphate isomerase: AB284_15290.
Step 2: D-Mannose 6-phosphate <=> D-Mannose 1-phosphate (R01818, EC 5.4.2.8). Catalysed by phosphomannomutase: AB284_10940, AB284_11010.
Step 3: D-Mannose 1-phosphate <=> GDP-mannose. GTP + D-Mannose 1-phosphate <=> Diphosphate + GDP-mannose (R00885, EC 2.7.7.13). Catalysed by mannose-1-phosphate guanylyltransferase: cpsB (AB284_10935), cpsB (AB284_11005).

UDP-Gal biosynthesis, Gal => UDP-Gal (module M00554, complete in this genome)
Step 1: alpha-D-Galactose => alpha-D-Galactose 1-phosphate. ATP + alpha-D-Galactose <=> ADP + alpha-D-Galactose 1-phosphate (R01092, EC 2.7.1.6). Catalysed by galactokinase: AB284_18455.
Step 2: alpha-D-Galactose 1-phosphate <=> UDP-alpha-D-galactose. UDP-glucose + alpha-D-Galactose 1-phosphate <=> D-Glucose 1-phosphate + UDP-alpha-D-galactose (R00955, EC 2.7.7.12). Catalysed by UDPglucose--hexose-1-phosphate uridylyltransferase: AB284_18450.

UDP-GlcA/GalA biosynthesis, UDP-Glc => UDP-GlcA => UDP-GalA (module M00999, complete in this genome)
Step 1: UDP-glucose => UDP-glucuronate. UDP-glucose + H2O + 2 NAD+ <=> UDP-glucuronate + 2 NADH + 2 H+ (R00286, EC 1.1.1.22). Catalysed by UDPglucose 6-dehydrogenase: AB284_11030.
Step 2: UDP-glucuronate <=> UDP-D-galacturonate (R01385, EC 5.1.3.6). Catalysed by UDP-glucuronate 4-epimerase: AB284_11035.

Further reactions
- 1,6-Anhydro-N-acetyl-beta-muramate => N-Acetylmuramic acid 6-phosphate. ATP + 1,6-Anhydro-N-acetyl-beta-muramate + H2O <=> ADP + N-Acetylmuramic acid 6-phosphate (R12755, EC 2.7.1.170). Catalysed by anhydro-N-acetylmuramic acid kinase: anmK (AB284_15405).
- N-Acetyl-D-glucosamine => N-Acetyl-D-glucosamine 6-phosphate. ATP + N-Acetyl-D-glucosamine <=> ADP + N-Acetyl-D-glucosamine 6-phosphate (R01201, EC 2.7.1.59). Catalysed by N-acetylglucosamine kinase: AB284_16590.
- UDP-glucose <=> UDP-alpha-D-galactose (R00291, EC 5.1.3.2). Catalysed by UDP-glucose 4-epimerase: AB284_18445.
- D-Glucosamine 6-phosphate => D-Fructose 6-phosphate. D-Glucosamine 6-phosphate + H2O <=> D-Fructose 6-phosphate + Ammonia (R00765, EC 3.5.99.6). Catalysed by glucosamine-6-phosphate deaminase: nagB (AB284_18760).
- UDP-N-acetyl-alpha-D-glucosamine <=> UDP-N-acetyl-D-mannosamine (R00420, EC 5.1.3.14). Catalysed by UDP-N-acetylglucosamine 2-epimerase (non-hydrolysing): AB284_01265.
- Chitin => N-Acetyl-D-glucosamine. Chitin + H2O <=> N-Acetyl-D-glucosamine + Chitin (R01206, EC 3.2.1.14). Catalysed by chitinase: AB284_17690.
- N-Acetyl-D-mannosamine => N-Acetyl-D-mannosamine 6-phosphate. ATP + N-Acetyl-D-mannosamine <=> ADP + N-Acetyl-D-mannosamine 6-phosphate (R02705, EC 2.7.1.60). Catalysed by N-acylmannosamine kinase: AB284_05205.
- N-Acetyl-D-mannosamine 6-phosphate <=> N-Acetyl-D-glucosamine 6-phosphate. N-Acetyl-D-glucosamine 6-phosphate <=> N-Acetyl-D-mannosamine 6-phosphate (R02087, EC 5.1.3.9). Catalysed by N-acylglucosamine-6-phosphate 2-epimerase: AB284_07870.
- N-Acetyl-D-glucosamine 6-phosphate => D-Glucosamine 6-phosphate. N-Acetyl-D-glucosamine 6-phosphate + H2O <=> D-Glucosamine 6-phosphate + Acetate (R02059, EC 3.5.1.25). Catalysed by N-acetylglucosamine-6-phosphate deacetylase: nagA (AB284_18765).
- N-Acetyl-D-glucosamine => N-Acetyl-D-glucosamine 6-phosphate. Protein N(pi)-phospho-L-histidine + N-Acetyl-D-glucosamine <=> Protein histidine + N-Acetyl-D-glucosamine 6-phosphate (R05199, EC 2.7.1.193). Catalysed by sugar PTS system EIIA component: AB284_09610; N-acetylglucosamine PTS system EIICBA or EIICB component: AB284_18755.
- Chitin => Chitobiose. Chitin + H2O <=> Chitobiose + Chitin (R02334, EC 3.2.1.14). Catalysed by chitinase: AB284_17690.
- Chitobiose => N-Acetyl-D-glucosamine. Chitobiose + H2O <=> 2 N-Acetyl-D-glucosamine (R00022, EC 3.2.1.52). Catalysed by beta-N-acetylhexosaminidase: AB284_16650; hexosaminidase: AB284_22550.
- N-Acetylmuramic acid 6-phosphate <=> N-Acetyl-D-glucosamine 6-phosphate. (R)-Lactate + N-Acetyl-D-glucosamine 6-phosphate <=> N-Acetylmuramic acid 6-phosphate + H2O (R08555, EC 4.2.1.126). Catalysed by N-acetylmuramic acid 6-phosphate etherase: murQ (AB284_09005), AB284_11305.
- N-Acetylmuramate => N-Acetylmuramic acid 6-phosphate. N-Acetylmuramate + Protein N(pi)-phospho-L-histidine <=> N-Acetylmuramic acid 6-phosphate + Protein histidine (R08559, EC 2.7.1.192). Catalysed by sugar PTS system EIIA component: AB284_09610.
- alpha-D-Glucose 6-phosphate <=> beta-D-Fructose 6-phosphate (R02740, EC 5.3.1.9). Catalysed by glucose-6-phosphate isomerase: pgi (AB284_23955); glucose-6-phosphate isomerase, archaeal: AB284_21570, AB284_21575.
- alpha-D-Glucose 6-phosphate <=> D-Fructose 6-phosphate (R13199, EC 5.3.1.9). Catalysed by glucose-6-phosphate isomerase: pgi; glucose-6-phosphate isomerase, archaeal: AB284_21570, AB284_21575.
- D-Glucose 1-phosphate <=> ADP-glucose. ATP + D-Glucose 1-phosphate <=> Diphosphate + ADP-glucose (R00948, EC 2.7.7.27). Catalysed by glucose-1-phosphate adenylyltransferase: glgC (AB284_03730).
- D-Glucose 1-phosphate => dTDP-glucose. dTTP + D-Glucose 1-phosphate <=> Diphosphate + dTDP-glucose (R02328, EC 2.7.7.24). Catalysed by glucose-1-phosphate thymidylyltransferase: AB284_11025.
- 1,4-beta-D-Xylan => D-Xylose. D-Xylose + 1,4-beta-D-Xylan <=> 1,4-beta-D-Xylan + H2O (R01433, EC 3.2.1.37). Catalysed by xylan 1,4-beta-xylosidase: AB284_22480.
- D-Mannose => D-Mannose 6-phosphate. Protein N(pi)-phospho-L-histidine + D-Mannose <=> Protein histidine + D-Mannose 6-phosphate (R02630, EC 2.7.1.191). Catalysed by mannose PTS system EIIA component: AB284_21550; mannose PTS system EIIAB component: AB284_12360; mannose PTS system EIIC component: AB284_12355, AB284_21560; mannose PTS system EIID component: AB284_12350.
- D-Fructose => D-Fructose 6-phosphate. ATP + D-Fructose <=> ADP + D-Fructose 6-phosphate (R00760, EC 2.7.1.4). Catalysed by fructokinase: AB284_13885, AB284_20260.
- D-Glucose => alpha-D-Glucose 6-phosphate. Protein N(pi)-phospho-L-histidine + D-Glucose <=> Protein histidine + alpha-D-Glucose 6-phosphate (R02738, EC 2.7.1.199). Catalysed by sugar PTS system EIIA component: AB284_09610; glucose PTS system EIICB or EIICBA component: AB284_16680; maltose/glucose PTS system EIICB component: AB284_05620, AB284_07865, AB284_09170, AB284_15305; glucose PTS system EIICBA or EIICB component: AB284_19585.
- N-Acetyl-D-galactosamine => N-Acetyl-D-galactosamine 6-phosphate. N-Acetyl-D-galactosamine + Protein N(pi)-phospho-L-histidine <=> N-Acetyl-D-galactosamine 6-phosphate + Protein histidine (R08366, EC 2.7.1.-). Catalysed by N-acetylgalactosamine PTS system EIIA component: AB284_05640; N-acetylgalactosamine PTS system EIIB component: AB284_05655; N-acetylgalactosamine PTS system EIIC component: AB284_05650; N-acetylgalactosamine PTS system EIID component: AB284_05645.
- N-Acetyl-D-galactosamine 6-phosphate => D-Galactosamine 6-phosphate. N-Acetyl-D-galactosamine 6-phosphate + H2O <=> D-Galactosamine 6-phosphate + Acetate (R05168, EC 3.5.1.-). Catalysed by N-acetylgalactosamine-6-phosphate deacetylase: AB284_05635.
- D-Galactosamine => D-Galactosamine 6-phosphate. D-Galactosamine + Protein N(pi)-phospho-L-histidine <=> D-Galactosamine 6-phosphate + Protein histidine (R08367, EC 2.7.1.-). Catalysed by N-acetylgalactosamine PTS system EIIA component: AB284_05640.

Modules complete in this genome
- UDP-Glc biosynthesis, Glc => UDP-Glc (M00549)
- UDP-Gal biosynthesis, Gal => UDP-Gal (M00554)
- UDP-GlcNAc biosynthesis, prokaryotes, Fru-6P => UDP-GlcNAc (M00909)
- UDP-MurNAc biosynthesis, Fru-6P => UDP-MurNAc (M00995)
- UDP-GlcA/GalA biosynthesis, UDP-Glc => UDP-GlcA => UDP-GalA (M00999)
- GDP-Man biosynthesis, Fru-6P => GDP-Man (M01000)
